Cardiolipin Biosynthesis CL(16:1(9Z)/16:0/16:1(9Z)/14:0) (SMP0672868)

Organism: Escherichia coli K-12
Category: Metabolite Pathway / Metabolic
Propagated by homology from SMP0641464

Description
Phospholipids are membrane components in E. coli. The major phospholipids of E. coli are phosphatidylethanolamine, phosphatidylglycerol, and cardiolipin. All phospholipids contain sn-glycerol-3-phosphate esterified with fatty acids at the sn-1 and sn-2 positions. The reaction starts from a glycerone phosphate (dihydroxyacetone phosphate) produced in glycolysis. The glycerone phosphate is transformed into an sn-glycerol 3-phosphate (glycerol 3 phosphate) by NADPH-driven glycerol-3-phosphate dehydrogenase. sn-Glycerol 3-phosphate is transformed to a 1-acyl-sn-glycerol 3-phosphate (lysophosphatidic acid). This can be achieved by an sn-glycerol-3-phosphate acyltransferase that interacts either with a long-chain acyl-CoA or with an acyl-[acp]. The 1-acyl-sn-glycerol 3-phosphate is transformed into a 1,2-diacyl-sn-glycerol 3-phosphate (phosphatidic acid) through a 1-acylglycerol-3-phosphate O-acyltransferase. This compound is then converted into a CPD-diacylglycerol through a CTP phosphatidate cytididyltransferase. CPD-diacylglycerol can be transformed either into an L-1-phosphatidylserine or an L-1-phosphatidylglycerol-phosphate through a phosphatidylserine synthase or a phosphatidylglycerophosphate synthase, respectively. The L-1-phosphatidylserine transforms into L-1-phosphatidylethanolamine through a phosphatidylserine decarboxylase. On the other hand, L-1-phosphatidylglycerol-phosphate gets transformed into an L-1-phosphatidyl-glycerol through a phosphatidylglycerophosphatase. These 2 products combine to produce a cardiolipin and an ethanolamine. The L-1 phosphatidyl-glycerol can also interact with cardiolipin synthase resulting in a glycerol and a cardiolipin.

References
PMID 8041620, PMID 9278503, PMID 16738553, PMID 10074094, PMID 6251087, PMID 6997313, PMID 1557036, PMID 2995358, PMID 2002065, PMID 9205837, PMID 3042771, PMID 7610040, PMID 2846511, PMID 8940025, PMID 9097039, PMID 2846510, PMID 8905232